KBase model GCF_000422165.1: genome-scale metabolic model of Lactobacillus helveticus CNRZ32

The model has 877 reactions, 878 metabolites and 447 genes. Metabolites by compartment: cytosol 798, extracellular space 80.
The model file names no subsystems; reactions are grouped by the subsystem or pathway that their identifiers have in BiGG, VMH, KEGG or MetaCyc, so a group may be only a fragment of its pathway.

Subsystems (reactions, genes):
- Reactions with no subsystem: 234, 157
- Exchange and demand reactions: 81, 0
- Transport: 51, 35
- Purine metabolism: 41, 38
- Glycerophospholipid metabolism: 38, 9
- Pyrimidine metabolism: 27, 31
- Fatty acid biosynthesis: 26, 7
- Transport, Inner Membrane: 23, 29
- Porphyrin and chlorophyll metabolism: 17, 2
- Pantothenate and CoA biosynthesis: 14, 6
- Ubiquinone and other terpenoid-quinone biosynthesis: 14, 0
- Glycolysis / Gluconeogenesis: 13, 15
- Glycine, serine and threonine metabolism: 12, 8
- Folate biosynthesis: 11, 6
- Cysteine and methionine metabolism: 11, 10
- Pentose phosphate pathway: 11, 11
- Amino sugar and nucleotide sugar metabolism: 10, 8
- Galactose metabolism: 10, 9
- Starch and sucrose metabolism: 9, 7
- Lysine biosynthesis: 9, 6
- Riboflavin metabolism: 9, 1
- Terpenoid backbone biosynthesis: 9, 6
- One carbon pool by folate: 8, 7
- Valine, leucine and isoleucine degradation: 8, 2
- Phenylalanine, tyrosine and tryptophan biosynthesis: 8, 2
- Nicotinate and nicotinamide metabolism: 8, 6
- Peptidoglycan biosynthesis: 7, 3
- Alanine, aspartate and glutamate metabolism: 7, 5
- Alternate Carbon Metabolism: 6, 4
- Vitamin B6 metabolism: 6, 3
- Fatty acid elongation: 6, 1
- Inorganic Ion Transport and Metabolism: 6, 10
- Thiamine metabolism: 6, 2
- Arginine and proline metabolism: 5, 3
- Histidine metabolism: 5, 1
- Pyruvate metabolism: 5, 5
- Phenylalanine metabolism: 4, 2
- Benzoate degradation: 4, 3
- Tryptophan metabolism: 4, 1
- Streptomycin biosynthesis: 3, 3
- Pentose and glucuronate interconversions: 3, 3
- Propanoate metabolism: 3, 4
- D-Glutamine and D-glutamate metabolism: 3, 3
- Citrate cycle (TCA cycle): 3, 1
- Cofactor and Prosthetic Group Biosynthesis: 3, 1
- Tyrosine metabolism: 3, 0
- Methane metabolism: 2, 2
- Taurine and hypotaurine metabolism: 2, 4
- Fructose and mannose metabolism: 2, 2
- Fatty Acid Degradation: 2, 1
- Oxidative Phosphorylation: 2, 3
- Carbon fixation in photosynthetic organisms: 2, 2
- Aminobenzoate degradation: 2, 1
- Synthesis and degradation of ketone bodies: 2, 1
- superpathway of chorismate metabolism: 2, 1
- Citric Acid Cycle: 2, 3
- Glutathione metabolism: 2, 2
- D-Alanine metabolism: 2, 1
- Valine, leucine and isoleucine biosynthesis: 2, 0
- Ascorbate and aldarate metabolism: 2, 0
- Nitrogen metabolism: 2, 0
- S-adenosyl-L-methionine cycle I: 1, 1
- (aminomethyl)phosphonate degradation: 1, 1
- Methionine Metabolism: 1, 1
- Transport, Vacuolar: 1, 0
- Purine and Pyrimidine Biosynthesis: 1, 1
- poly(ribitol phosphate) wall teichoic acid biosynthesis I (B. subtilis): 1, 1
- glycerol degradation I: 1, 1
- superpathway of phospholipid biosynthesis I (bacteria): 1, 2
- Peptidoglycan Metabolism: 1, 1
- Lysine degradation: 1, 0
- rubber biosynthesis: 1, 1
- heterolactic fermentation: 1, 1
- ATP biosynthesis: 1, 5
- Carbohydrates and related molecules: 1, 1
- superpathway of methylglyoxal degradation: 1, 1
- enterobacterial common antigen biosynthesis: 1, 1
- aerobic respiration I (cytochrome c): 1, 3
- L-methionine salvage from L-homocysteine: 1, 2
- Carbon fixation pathways in prokaryotes: 1, 3
- Glycerolipid metabolism: 1, 1
- Styrene degradation: 1, 1
- Nucleotide Metabolism: 1, 1
- arsenic detoxification (mammals): 1, 1
- superpathway of histidine, purine, and pyrimidine biosynthesis: 1, 1
- Transport, Outer Membrane Porin: 1, 1
- sedoheptulose bisphosphate bypass: 1, 1
- pentose phosphate pathway (oxidative branch) I: 1, 1
- Transport, periplasmatic: 1, 3
- superpathway of branched chain amino acid biosynthesis: 1, 0
- Fatty Acid Metabolism: 1, 0
- Proline Metabolism: 1, 0
- L-lysine biosynthesis I: 1, 0
- Transport, extracellular: 1, 0
- beta-Alanine metabolism: 1, 0
- Cofactor Metabolism: 1, 0
- L-proline biosynthesis II (from arginine): 1, 0
- Teichoic acid biosynthesis: 1, 0
- Valine, leucine, and isoleucine metabolism: 1, 0
- UTP and CTP dephosphorylation II: 1, 0
- mixed acid fermentation: 1, 0
- Glyoxylate and dicarboxylate metabolism: 1, 0
- trehalose biosynthesis I: 1, 0
- L-leucine degradation I: 1, 0

Biomass reaction GramPositiveBiomass auto biomass: 41.2914 ATP + 0.00793966 NAD + 0.00793966 NADP + 0.00793966 CoA + 0.00793966 FAD + 0.00793966 Pyridoxal phosphate + 0.00793966 S-Adenosyl-L-methionine + 0.261005 L-Glutamate + 0.00793966 Heme + 0.00793966 Mn2+ + 0.409331 Glycine + 0.00793966 Zn2+ + 0.267561 L-Alanine + 0.0424026 GTP + 0.323695 L-Lysine + 0.148326 L-Aspartate + 0.00793966 GSH + 0.00793966 Sulfate + 0.193398 L-Arginine + 0.0261242 CTP + 0.261005 L-Glutamine + 0.216753 L-Serine + 0.00793966 TPP + 0.00793966 Cu2+ + 0.113498 L-Methionine + 0.0282247 UTP + 0.00793966 Ca2+ + 0.0544956 L-Tryptophan + 0.176189 L-Phenylalanine + 41.257 H+ + 0.11104 L-Tyrosine + 0.056954 L-Cysteine + 0.00793966 Tetrahydrofolate + 0.00793966 Cl- + 0.34746 L-Leucine + 0.0169594 dATP + 0.00793966 Putrescine + 0.0819482 L-Histidine + 0.161028 L-Proline + 0.148326 L-Asparagine + 0.00793966 Co2+ + 0.307716 L-Valine + 0.186842 L-Threonine + 0.00793966 Calomide + 0.00793966 10-Formyltetrahydrofolate + 0.00793966 K+ + 0.00793966 Riboflavin + 0.00991762 dGTP + 0.00793966 Mg + 0.00793966 Spermidine + 0.270429 L-Isoleucine + 0.00793966 5-Methyltetrahydrofolate + 0.00991762 dCTP + 0.0169594 TTP + 0.00793966 Siroheme + 0.00180606 Bactoprenyl diphosphate + 0.00793966 Fe2+ + 0.00793966 fe3 + 0.00180606 tcam + 0.00793966 ACP + 0.00793966 2-Demethylmenaquinone 8 + 0.00793966 Menaquinone 8 + 0.00858713 phosphatidylethanolamine dioctadecanoyl + 0.00858713 Phosphatidylglycerol dioctadecanoyl + 0.00793966 Ubiquinone-8 + 0.00180606 Peptidoglycan polymer (n subunits) + 0.00180606 glycerol teichoic acid (n=45), linked, unsubstituted + 0.00180606 glycerol teichoic acid (n=45), linked, D-ala substituted + 0.00180606 glycerol teichoic acid (n=45), linked, glucose substituted + 0.00858713 Diisoheptadecanoylphosphatidylethanolamine + 0.00858713 Dianteisoheptadecanoylphosphatidylethanolamine + 0.00858713 Diisoheptadecanoylphosphatidylglycerol + 0.00858713 Dianteisoheptadecanoylphosphatidylglycerol + 0.00180606 Stearoyllipoteichoic acid (n=24), linked, unsubstituted + 0.00180606 Isoheptadecanoyllipoteichoic acid (n=24), linked, unsubstituted + 0.00180606 Anteisoheptadecanoyllipoteichoic acid (n=24), linked, unsubstituted + 0.00180606 Stearoyllipoteichoic acid (n=24), linked, glucose substituted + 0.00180606 Isoheptadecanoyllipoteichoic acid (n=24), linked, glucose substituted + 0.00180606 Anteisoheptadecanoyllipoteichoic acid (n=24), linked, glucose substituted + 0.00180606 Stearoyllipoteichoic acid (n=24), linked, N-acetyl-D-glucosamine + 0.00180606 Isoheptadecanoyllipoteichoic acid (n=24), linked, N-acetyl-D-glucosamine + 0.00180606 Anteisoheptadecanoyllipoteichoic acid (n=24), linked, N-acetyl-D-glucosamine + 0.00180606 Stearoyllipoteichoic acid (n=24), linked, D-alanine substituted + 0.00180606 Isoheptadecanoyllipoteichoic acid (n=24), linked, D-alanine substituted + 0.00180606 Anteisoheptadecanoyllipoteichoic acid (n=24), linked, D-alanine substituted + 0.00858713 Stearoylcardiolipin (B. subtilis) + 0.00858713 Isoheptadecanoylcardiolipin (B. subtilis) + 0.00858713 Anteisoheptadecanoylcardiolipin (B. subtilis) + Protein biosynthesis + DNA replication + RNA transcription => 45.354 H2O + 41.257 ADP + 41.2491 Phosphate + 0.1849 PPi + 0.00793966 Dimethylbenzimidazole + 0.00793966 Cobinamide + Biomass + 0.00793966 apo-ACP + 0.00722423 Peptidoglycan polymer (n-1 subunits)